Xenobiotics metabolism in Escherichia coli O104 H4 str 11 4632 C4
Subsystem of AGORA2 Escherichia coli O104 H4 str 11 4632 C4, a genome-scale metabolic model of Escherichia coli O104 H4 str 11 4632 C4, version 2.01. It holds 34 reactions and 43 genes.

- 2-Aryl-2-methylmalonate + H+ ⇌ 2-Arylpropionate + CO2 in the cytosol. 2-Aryl-2-methylmalonate carboxy-lyase, encoded by EUNG_RS12650 or WP_001283505.1.
- Aldophosphamide + H+ + NADH ⇌ Alcophosphamide + NAD+ in the cytosol. alcophosphamide:NAD+ oxidoreductase, encoded by WP_000737352.1 or EUNG_RS19290 or EUNG_RS06255 or WP_001386983.1 or EUNG_RS18015 or WP_000061766.1 or EUNG_RS24480 or EUNG_RS04555 or EUNG_RS29535 or EUNG_RS02445.
- H2O + NAD+ + o-Formylbenzoic acid ⇌ 2 H+ + NADH + Phthalate in the cytosol. 2-carboxybenzaldehyde dehydrogenase, encoded by WP_000799956.1 or WP_001289162.1 or EUNG_RS07175.
- Cyclohexylamine + H2O + O2 → Cyclohexanone + Hydrogen peroxide + Ammonium in the cytosol. Cyclohexylamine:oxygen oxidoreductase (deaminating), encoded by WP_001094498.1 or EUNG_RS11675.
- (1-Hydroxycyclohexan-1-yl)acetyl-CoA ⇌ Acetyl-CoA + Cyclohexanone + H+ in the cytosol. (1-Hydroxycyclohexan-1-yl)acetyl-CoA cyclohexanone-lyase, encoded by EUNG_RS24350 or WP_001013499.1.
- cis-3-Chloro-2-propene-1-ol + NAD+ ⇌ cis-3-Chloroallyl aldehyde + H+ + NADH in the cytosol. cis-3-Chloro-2-propene-1-ol:NAD+ oxidoreductase, encoded by EUNG_RS06255 or WP_001386983.1 or EUNG_RS18015 or WP_000061766.1 or WP_000737352.1 or EUNG_RS19290 or EUNG_RS02445 or EUNG_RS29535 or EUNG_RS24480 or EUNG_RS04555.
- 3,4-Dichloroaniline + Malonyl-CoA ⇌ N-(3,4-Dichlorophenyl)-malonamate + CoA in the cytosol. Malonyl-CoA:3,4-dichloroaniline N-malonyltransferase, encoded by WP_000187905.1 or EUNG_RS18090.
- Dichloromethane + H2O ⇌ 2 Hydrochloric Acid + formaldehyde in the cytosol. Dichloromethane chloride-lyase (chloride-hydrolysing), encoded by EUNG_RS08955 or WP_000281680.1 or EUNG_RS04905.
- formaldehyde + Mycothiol + NAD+ ⇌ H+ + NADH + S-Formylmycothiol in the cytosol. formaldehyde:NAD+ oxidoreductase (mycothiol-formylating), encoded by WP_000799956.1 or EUNG_RS07175 or WP_001289162.1.
- 5,6-Dihydro-5-fluorouracil + H2O ⇌ alpha-Fluoro-beta-ureidopropionic acid + H+ in the cytosol. 5,6-dihydro-5-fluorouracil amidohydrolase, encoded by EUNG_RS00355 or EUNG_RS00380 or EUNG_RS03020.
- 5-Deoxy-5-fluorocytidine + H2O + H+ ⇌ 5-Deoxy-5-fluorouridine + Ammonium in the cytosol. 5-deoxy-5-fluorocytidine aminohydrolase, encoded by EUNG_RS23515.
- H2O + N-Formimino-L-aspartate ⇌ N-Formyl-L-aspartate + Ammonium in the cytosol. N-Formimino-L-aspartate iminohydrolase, encoded by EUNG_RS23580.
- 5-Fluorodeoxyuridine + ATP ⇌ 5-Fluorodeoxyuridine monophosphate + ADP in the cytosol. ATP:5-fluorodeoxyuridine 5-phosphotransferase, encoded by WP_001173673.1.
- 5-Fluorouridine + ATP ⇌ 5-Fluorouridine monophosphate + ADP in the cytosol. ATP:5-fluorouridine 5-phosphotransferase, encoded by EUNG_RS10645 or WP_000808376.1.
- 5-Fluorouracil + H+ + 5-Phospho-alpha-D-ribose 1-diphosphate ⇌ 5-Fluorouridine monophosphate + Diphosphate in the cytosol. 5-fluorouridine monophosphate:diphosphate phospho-alpha-D-ribosyl-transferase, encoded by EUNG_RS13065 or WP_000334218.1.
- ATP + Guanidinoethyl methyl phosphate ⇌ ADP + H+ + N-Phosphoguanidinoethyl methyl phosphate in the cytosol. ATP:guanidinoethyyl-methyl-phosphate phosphotransferase, encoded by EUNG_RS12045 or WP_000529576.1.
- 4-Hydroxybenzoylformate + H+ ⇌ 4-Hydroxybenzaldehyde (iJN746) + CO2 in the cytosol. 4-Hydroxybenzoylformate carboxy-lyase, encoded by EUNG_RS15910.
- Chloral Hydrate + H+ + NADH → Trichloroethanol + H2O + NAD+ in the cytosol. Trichloroethanol:NAD+ Oxidoreductase (EC 1.1.1.1), encoded by WP_000061766.1 or WP_001386983.1 or EUNG_RS18015 or EUNG_RS06255 or EUNG_RS19290 or WP_000737352.1 or EUNG_RS02445 or EUNG_RS29535 or EUNG_RS24480 or EUNG_RS04555.
- 2-Hydroxy-4-hydroxymethyl-benzaldehyde + H2O + NAD+ ⇌ 4-Hydroxymethylsalicylate + 2 H+ + NADH in the cytosol. 4-Hydroxymethylsalicylaldehyde: NAD+ Oxidoreductase, encoded by WP_000799956.1 or EUNG_RS07175 or WP_001289162.1.
- 1-Hydroxy-2-naphthaldehyde + H2O + NAD+ ⇌ 1-Hydroxy-2-naphthoate + 2 H+ + NADH in the cytosol. 1-Hydroxy-2-naphthaldehyde: NAD+ Oxidoreductase, encoded by WP_000799956.1 or WP_001289162.1 or EUNG_RS07175.
- 6-Oxo-2-hydroxycyclohexane-1-carboxyl-CoA + H2O ⇌ 3-Hydroxypimelyl-CoA + H+ in the cytosol. 2-hydroxy-6-oxocyclohexane-1-carbonyl-CoA hydrolase (decyclizing), encoded by EUNG_RS13785 or EUNG_RS24335.
- 4-Hydroxy-5-phenyltetrahydro-1,3-oxazin-2-one + NAD+ ⇌ 5-Phenyl-1,3-oxazinane-2,4-dione + H+ + NADH in the cytosol. 4-hydroxy-5-phenyltetrahydro-1,3-oxazin-2-one:NAD+ oxidoreductase, encoded by WP_001386983.1 or EUNG_RS18015 or EUNG_RS06255 or WP_000061766.1 or WP_000737352.1 or EUNG_RS19290 or EUNG_RS02445 or EUNG_RS29535 or EUNG_RS24480 or EUNG_RS04555.
- 3-Isopropylbut-3-enoyl-CoA + H2O ⇌ 3-Isopropylbut-3-enoic acid + CoA + 2 H+ in the cytosol. 3-Isopropylbut-3-enoyl-CoA thioesterase, encoded by EUNG_RS13785 or EUNG_RS24335.
- 2-Oxocyclohexane-1-carbonyl-CoA + H2O ⇌ 2 H+ + Pimeloyl-CoA in the cytosol. 2-Ketocyclohexane-1-carboxyl-CoA Hydrolase, encoded by EUNG_RS13785 or EUNG_RS24335.
- ATP + Deoxy-5-methylcytidylate ⇌ 5-Methyldeoxycytidine diphosphate + ADP in the cytosol. ATP:5-methyldeoxycytidine-5-phosphate phosphotransferase, encoded by WP_000224573.1.
- H2O + 2-Hydroxy-3-methylbenzaldehyde + NAD+ ⇌ 3-Methylsalicylate + 2 H+ + NADH in the cytosol. 3-Methylsalicylaldehyde: NAD+ Oxidoreductase, encoded by WP_000799956.1 or EUNG_RS07175 or WP_001289162.1.
- 1-Naphthaldehyde + H2O + NAD+ ⇌ alpha-Naphthoic acid + 2 H+ + NADH in the cytosol. 1-Naphthaldehyde: NAD+ Oxidoreductase, encoded by EUNG_RS07175 or WP_001289162.1 or WP_000799956.1.
- 2-Naphthaldehyde + H2O + NAD+ ⇌ beta-Naphthoic acid + 2 H+ + NADH in the cytosol. 2-Naphthaldehyde: NAD+ Oxidoreductase, encoded by WP_000799956.1 or WP_001289162.1 or EUNG_RS07175.
- H2O + Penicillin ⇌ H+ + Penicilloic acid in the cytosol. Penicillin hydrolase, encoded by EUNG_RS03020 or EUNG_RS00355 or EUNG_RS00380.
- H2O + Penicillin G → Benzylpenicilloic acid + H+ in the cytosol. Penicillin G Hydrolase, encoded by EUNG_RS00380 or EUNG_RS00355 or EUNG_RS03020.
- 2-Phenyl-1,3-propanediol monocarbamate + NAD+ ⇌ 3-Carbamoyl-2-phenylpropionaldehyde + H+ + NADH in the cytosol. 2-phenyl-1,3-propanediol monocarbamate:NAD+ oxidoreductase, encoded by WP_000737352.1 or EUNG_RS19290 or EUNG_RS18015 or WP_001386983.1 or EUNG_RS06255 or WP_000061766.1 or EUNG_RS24480 or EUNG_RS04555 or EUNG_RS29535 or EUNG_RS02445.
- NAD+ + trans-3-Chloro-2-propene-1-ol ⇌ H+ + NADH + trans-3-Chloroallyl aldehyde in the cytosol. trans-3-Chloro-2-propene-1-ol:NAD+ oxidoreductase, encoded by EUNG_RS29535 or EUNG_RS02445 or EUNG_RS24480 or EUNG_RS04555 or WP_000061766.1 or WP_001386983.1 or EUNG_RS06255 or EUNG_RS18015 or EUNG_RS19290 or WP_000737352.1.
- 6-Thioinosine 5-monophosphate + H2O + NAD+ ⇌ 6-Thioxanthine 5-monophosphate + H+ + NADH in the cytosol. 6-thioinosine 5-monophosphate:NAD+ oxidoreductase, encoded by WP_001299507.1.
- ATP + Viomycin ⇌ ADP + H+ + O-Phosphoviomycin in the cytosol. ATP:viomycin O-phosphotransferase, encoded by EUNG_RS03720 or WP_000002907.1.

Genes: EUNG_RS12650, WP_001283505.1, WP_000737352.1, EUNG_RS19290, EUNG_RS06255, WP_001386983.1, EUNG_RS18015, WP_000061766.1, EUNG_RS24480, EUNG_RS04555, EUNG_RS29535, EUNG_RS02445, WP_000799956.1, WP_001289162.1, EUNG_RS07175, WP_001094498.1, EUNG_RS11675, WP_000187905.1, EUNG_RS18090, EUNG_RS08955, WP_000281680.1, EUNG_RS04905, EUNG_RS00355, EUNG_RS00380, EUNG_RS03020, EUNG_RS23515, EUNG_RS23580, WP_001173673.1, EUNG_RS10645, WP_000808376.1, EUNG_RS13065, WP_000334218.1, EUNG_RS12045, WP_000529576.1, EUNG_RS15910, EUNG_RS24350, WP_001013499.1, EUNG_RS13785, EUNG_RS24335, WP_000224573.1, WP_001299507.1, EUNG_RS03720, WP_000002907.1